# De Novo Triacylglycerol Biosynthesis TG(20:0/i-16:0/a-25:0) (SMP0140748)

Organism: Mus musculus
Category: Metabolite Pathway / Metabolic

## Reactions among these elements
1. Dihydroxyacetone phosphate + NADH => Glycerol 3-phosphate + NAD; catalyst: Glycerol-3-phosphate dehydrogenase [NAD(+)], cytoplasmic (Gpd1)
2. Eicosanoyl-CoA + Glycerol 3-phosphate => Coenzyme A + LysoPA(20:0/0:0); catalyst: Glycerol-3-phosphate acyltransferase (Gpam)
3. LysoPA(20:0/0:0) + Isohexadecanoyl-CoA => Coenzyme A + PA(20:0/i-16:0); catalyst: 1-Acyl-sn-glycerol-3-phosphate acyltransferase (Agpat2)
4. PA(20:0/i-16:0) + Water => DG(20:0/i-16:0/0:0) + Phosphate; catalyst: Phosphatidate phosphatase (Lpin1)
5. DG(20:0/i-16:0/0:0) + Anteisopentacosanoyl-CoA => TG(20:0/i-16:0/a-25:0) + Coenzyme A; catalyst: Diacylglycerol O-acyltransferase

## Proteins
Glycerol-3-phosphate dehydrogenase [NAD(+)], cytoplasmic (Gpd1, P13707); Glycerol-3-phosphate dehydrogenase [NAD(+)], cytoplasmic (Gpd1, Q5DTS5); Glycerol-3-phosphate acyltransferase; 1-acyl-sn-glycerol-3-phosphate acyltransferase

## Genes in the diagram
Gpam, Agpat1, Lpin1, Dgat1

## Metabolites
Anteisopentacosanoyl-CoA; Coenzyme A; DG(20:0/i-16:0/0:0); Dihydroxyacetone phosphate; Eicosanoyl-CoA; Glycerol 3-phosphate; Hydrogen Ion; Isohexadecanoyl-CoA; LysoPA(20:0/0:0); NAD; NADH; PA(20:0/i-16:0); Phosphate; TG(20:0/i-16:0/a-25:0); Water

## Description
A triglyceride (TG, triacylglycerol, TAG, or triacylglyceride) is an ester derived from glycerol and three fatty acids. Triglycerides are the main constituents of body fat in humans and other animals, as well as vegetable fat. They are also present in the blood to enable the bidirectional transference of adipose fat and blood glucose from the liver, and are a major component of human skin oils. (Wikipedia) De novo biosynthesis of triglycerides is also known as the phosphatidic acid pathway, and it is mainly associated with the liver and adipose tissue. All membrane-localized enzymes are coloured dark green in the image. First, dihydroxyacetone phosphate (or glycerone phosphate) from glycolysis is used by the cytosolic enzyme glycerol-3-phosphate dehydrogenase [NAD(+)] to synthesize sn-glycerol 3-phosphate. Second, the mitochondrial outer membrane enzyme glycerol-3-phosphate acyltransferase esterifies an acyl-group to the sn-1 position of sn-glycerol 3-phosphate to form 1-acyl-sn-glycerol 3-phosphate (lysophosphatidic acid or LPA). The next three steps are localized to the endoplasmic reticulum membrane. The enzyme 1-acyl-sn-glycerol-3-phosphate acyltransferase converts LPA into phosphatidic acid (1,2-diacyl-sn-glycerol 3-phosphate) by esterifying an acyl-group to the sn-2 position of the glycerol backbone. Next, magnesium-dependent phosphatidate phosphatase catalyzes the conversion of phosphatidic acid into diacylglycerol. Last, the enzyme diacylglycerol O-acyltransferase synthesizes triacylglycerol from diacylglycerol and a fatty acyl-CoA.

## References
PMID 3027100, PMID 3755721, PMID 3015943, PMID 1721057, PMID 16682971, PMID 16141072, PMID 9299423, PMID 14656967, PMID 15367102, PMID 11792863, PMID 11138012, PMID 9789033